Galactose metabolism in Ardenticatena maritima 110S
Subsystem of EMBL GEMs Ardenticatena maritima 110S, a genome-scale metabolic model of Ardenticatena maritima 110S. It holds 5 reactions and 1 gene.
The model file names no subsystems; reactions are grouped by the subsystem or pathway that their identifiers have in BiGG, VMH, KEGG or MetaCyc, so a group may be only a fragment of its pathway.

1. 6-phospho-beta-galactosidase (6PGALSZ)
   H2O + Lactose-6-phosphate → D-Glucose + D-Galactose 6-phosphate  (cytosol)
   Genes: WP_054492489.1

2. Galactose-6-phosphate isomerase (GAL6PI)
   D-Galactose 6-phosphate ⇌ D-Tagatose 6-phosphate  (cytosol)

3. Galactose 1 phosphate uridylyltransferase (GALT), EC 2.7.7.64
   Alpha-D-Galactose 1-phosphate + H+ + UTP ⇌ Diphosphate + UDPgalactose  (cytosol)

4. Beta-glucuronidase (tryptophanyl) (GLCAASE3)
   H2O + Tryptophanyl-beta-D-glucuronide → D-Glucuronate + H+ + L-Tryptophan  (cytosol)

5. Glucuronosyltransferase (tryptophanyl) (GLCURT)
   L-Tryptophan + UDP-D-glucuronate ⇌ UDP + Tryptophanyl-beta-D-glucuronide  (cytosol)